Path2Models BMID000000142570: Galactose metabolism
Organism: Pseudomonas putida (strain DOT-T1E)
5 reactions and 7 genes.
The model assigns no subsystems; reactions are grouped by the KEGG pathway of their KEGG reaction, so a group may be only a fragment of its pathway. Arrows are two-way because the pipeline did not curate directions.

- alpha-D-glucose 6-phosphate(2-) <=> alpha-D-glucose 1-phosphate(2-) in the intracellular. alpha-D-Glucose 1-phosphate 1,6-phosphomutase (EC 5.4.2.10, 5.4.2.2, 5.4.2.5, 5.4.2.6, 5.4.2.8), encoded by T1E_2283 or T1E_3027 or T1E_4704.
- H(+) + diphosphate(3-) + UDP-D-glucose(2-) <=> H(+) + UTP (3-) + alpha-D-glucose 1-phosphate(2-) in the intracellular. UTP:alpha-D-glucose-1-phosphate uridylyltransferase (EC 2.7.7.9), encoded by T1E_1483.
- H(+) + alpha-D-glucose 6-phosphate(2-) + ADP <=> ATP + alpha-D-glucose in the intracellular. ATP:alpha-D-glucose 6-phosphotransferase (EC 2.7.1.1, 2.7.1.2), encoded by T1E_1988.
- H2O + alpha-D-glucose 6-phosphate(2-) <=> phosphate + alpha-D-glucose in the intracellular. alpha-D-Glucose 6-phosphate phosphohydrolase (EC 3.1.3.9), encoded by T1E_1988.
- UDP-D-glucose(2-) <=> UDP-alpha-D-galactose in the intracellular. UDP-glucose 4-epimerase (EC 5.1.3.2), encoded by T1E_1094 or T1E_3503.